Histidine metabolism in Salmonella enterica subsp enterica serovar Enteritidis str 77 0424
Subsystem of AGORA2 Salmonella enterica subsp enterica serovar Enteritidis str 77 0424, a genome-scale metabolic model of Salmonella enterica subsp enterica serovar Enteritidis str 77 0424, version 2.01. It holds 17 reactions and 15 genes.

reaction | equation | compartment | EC | gene rule | PMID
ATPPRT: ATP phosphoribosyltransferase | ATP + 5-Phospho-alpha-D-ribose 1-diphosphate → Diphosphate + 1-(5-Phosphoribosyl)-ATP | cytosol | 2.4.2.17 | 891411.3.3026_1.peg | -
PRATPP: phosphoribosyl-ATP pyrophosphatase | H2O + 1-(5-Phosphoribosyl)-ATP → H+ + Diphosphate + 1-(5-Phosphoribosyl)-AMP | cytosol | 3.6.1.31 | 891411.3.3033_5_4.peg | -
PRAMPC: phosphoribosyl-AMP cyclohydrolase | H2O + 1-(5-Phosphoribosyl)-AMP → 1-(5-Phosphoribosyl)-5-[(5-phosphoribosylamino)methylideneamino]imidazole-4-carboxamide | cytosol | 3.5.4.19 | 891411.3.3033_5_4.peg | -
PRMICI: 1-(5-phosphoribosyl)-5-[(5-phosphoribosylamino)methylideneamino)imidazole-4-carboxamide isomerase | 1-(5-Phosphoribosyl)-5-[(5-phosphoribosylamino)methylideneamino]imidazole-4-carboxamide ⇌ 5-[(5-phospho-1-deoxyribulos-1-ylamino)methylideneamino]-1-(5-phosphoribosyl)imidazole-4-carboxamide | cytosol | 5.3.1.16 | 891411.3.3031_6.peg | -
IG3PS: Imidazole-glycerol-3-phosphate synthase | L-glutamine + 5-[(5-phospho-1-deoxyribulos-1-ylamino)methylideneamino]-1-(5-phosphoribosyl)imidazole-4-carboxamide → 5-Amino-1-(5-Phospho-D-ribosyl)imidazole-4-carboxamide + D-erythro-1-(Imidazol-4-yl)glycerol 3-phosphate + L-glutamate + H+ | cytosol | 2.4.2.- | 891411.3.3030_7.peg | -
IGPDH: imidazoleglycerol-phosphate dehydratase | D-erythro-1-(Imidazol-4-yl)glycerol 3-phosphate → H2O + 3-(Imidazol-4-yl)-2-oxopropyl phosphate | cytosol | 4.2.1.19 | 891411.3.3029_11_8.peg | -
HSTPTr: Histidinol-phosphate aminotransferase (EC 2.6.1.9) | 2-Oxoglutarate + L-Histidinol phosphate ⇌ L-glutamate + 3-(Imidazol-4-yl)-2-oxopropyl phosphate | cytosol | 2.6.1.9 | 891411.3.3028_9.peg | -
HISTP: histidinol-phosphatase | H2O + L-Histidinol phosphate → L-Histidinol + phosphate | cytosol | 3.1.3.15 | 891411.3.3029_11_8.peg | -
HISTD: histidinol dehydrogenase | H2O + L-Histidinol + 2 NAD+ → 3 H+ + L-histidine + 2 NADH | cytosol | 1.1.1.23 | 891411.3.3027_15.peg | -
HISD: Histidase | L-histidine → Ammonium + Urocanate | cytosol | 4.3.1.3 | SEEE0424_RS42370 | -
URCN: Urocanase | H2O + Urocanate → 4-Imidazolone-5-propanoate | cytosol | 4.2.1.49 | SEEE0424_RS42365 | -
IZPN: Imidazolonepropionase | 4-Imidazolone-5-propanoate + H2O → N-Formimidoyl-L-glutamate + H+ | cytosol | 3.5.2.7 | SEEE0424_RS42350 | -
FGLU: formimidoylglutamase | N-Formimidoyl-L-glutamate + H2O + H+ → Formamide + L-glutamate | cytosol | 3.5.3.8 | SEEE0424_RS42355 | -
HISTDOX: L-histidinol:NAD+ oxidoreductase | L-Histidinol + NAD+ ⇌ H+ + L-Histidinal + NADH | cytosol | - | SEEE0424_RS38000 | -
HISTLOX: L-histidinal:NAD+ oxidoreductase | H2O + L-Histidinal + NAD+ → 2 H+ + L-histidine + NADH | cytosol | - | SEEE0424_RS38000 | -
IMACTD: Imidazole Acetaldeyde Dehydrogenase | H2O + imidazole-4-acetaldehyde + NAD+ → 2 H+ + imidazol-4-ylacetate + NADH | cytosol | 1.2.1.3 | SEEE0424_RS44445 | -
INHINDH: iad[c] amidohydrolase | H2O + Indole-3-acetamide → indole-3-acetate + Ammonium | cytosol | 3.5.1.4 | SEEE0424_RS34680 or SEEE0424_RS36235 | -

Genes: 891411.3.3026_1.peg, SEEE0424_RS42355, SEEE0424_RS42370, 891411.3.3027_15.peg, SEEE0424_RS38000, 891411.3.3029_11_8.peg, 891411.3.3028_9.peg, 891411.3.3030_7.peg, SEEE0424_RS44445, SEEE0424_RS34680, SEEE0424_RS36235, SEEE0424_RS42350, 891411.3.3033_5_4.peg, 891411.3.3031_6.peg, SEEE0424_RS42365